One subsystem of blankName (saracardoso/Metabolic_Models), a genome-scale metabolic model of Homo sapiens: 4034 reactions and 586 genes (part 15 of 21).

reaction | equation | compartment | EC | gene rule | PMID
Transport of 6-Trans-Leukotriene B4, Active Transport | 6-trans-LTB4 [cytosol] + ATP [cytosol] + H2O [cytosol] => ADP [cytosol] + H+ [cytosol] + Pi [cytosol] + 6-trans-LTB4 [extracellular] | several | - | - | 7966417
Transport of Cis, Cis-11, 14-Eicosadienoyl Coenzyme A, Active Transport | ATP [cytosol] + H2O [cytosol] + Cis,Cis-11,14-Eicosadienoic Acid [cytosol] => ADP [cytosol] + H+ [cytosol] + Pi [cytosol] + Cis,Cis-11,14-Eicosadienoic Acid [extracellular] | several | - | - | 24653705, 9831619, 5555776, 23104810 Closed in the default model.
Transport of Cis, Cis-11, 14-Eicosadienoyl Coenzyme A, Diffusion | Cis,Cis-11,14-Eicosadienoic Acid [cytosol] <=> Cis,Cis-11,14-Eicosadienoic Acid [extracellular] | several | - | - | -
Transport of Androsterone Sulfate | androsterone sulfate [cytosol] <=> androsterone sulfate [extracellular] | several | - | - | 20649839, 16317684
Transport of 5, 12, 20-Trihete, Active Transport | 5,12,20-TriHETE [cytosol] + ATP [cytosol] + H2O [cytosol] => ADP [cytosol] + H+ [cytosol] + Pi [cytosol] + 5,12,20-TriHETE [extracellular] | several | - | - | 7966417 Closed in the default model.
Transport of Leukotriene B5, Active Transport | ATP [cytosol] + H2O [cytosol] + leukotriene B5 [cytosol] => ADP [cytosol] + H+ [cytosol] + Pi [cytosol] + leukotriene B5 [extracellular] | several | - | - | 7966417
Intracellular Transport of Cortisone | cortisone [endoplasmic reticulum] => cortisone [cytosol] | several | - | - | 20649839, 16317684 Closed in the default model.
Extracellular Transport of Cortisone | cortisone [cytosol] <=> cortisone [extracellular] | several | - | - | 20649839, 16317684
Transport of Dodecanedioic Acid by FATP | ATP [cytosol] + H2O [cytosol] + Dodecanedioic Acid [cytosol] => ADP [cytosol] + H+ [cytosol] + Pi [cytosol] + Dodecanedioic Acid [extracellular] | several | - | - | 24653705, 9831619, 5555776, 23104810 Closed in the default model.
Transport of Dodecanedioic Acid by Diffusion | Dodecanedioic Acid [cytosol] <=> Dodecanedioic Acid [extracellular] | several | - | - | -
Transport of N-Formimidoyl-L-Glutamate | N-formimino-L-glutamate [cytosol] => N-formimino-L-glutamate [extracellular] | several | - | - | - Closed in the default model.
Transport of Galactitol | galactitol [cytosol] <=> galactitol [extracellular] | several | - | - | -
Transport of Glycerol-2-Phosphate | 2 H+ [cytosol] + Glycerol 2-Phosphate [cytosol] => 2 H+ [extracellular] + Glycerol 2-Phosphate [extracellular] | several | - | - | - Closed in the default model.
Transport of Methylmalonate, Antiport with Phsophate | methylmalonate [cytosol] + Pi [extracellular] => Pi [cytosol] + methylmalonate [extracellular] | several | - | - | 18213522 Closed in the default model.
Transport of Hexadecanediocacid by FATP | ATP [cytosol] + H2O [cytosol] + Hexadecanediocacid [cytosol] => ADP [cytosol] + H+ [cytosol] + Pi [cytosol] + Hexadecanediocacid [extracellular] | several | - | - | 24653705, 9831619, 5555776, 23104810 Closed in the default model.
Transport of Hexadecanediocacid by Diffusion | Hexadecanediocacid [cytosol] <=> Hexadecanediocacid [extracellular] | several | - | - | 10331655, 11478366
Transport of Homogentisate | homogentisate [cytosol] <=> homogentisate [extracellular] | several | - | - | -
Transport of Homocitrulline | Homocitrulline [cytosol] <=> Homocitrulline [extracellular] | several | - | - | -
3- (3-Hydroxyphenyl)Propionate Transport via Proton Symport, Reversible into Caco 2 Cells | H+ [extracellular] + 3-(3-Hydroxy-Phenyl)Propionate [extracellular] <=> H+ [cytosol] + 3-(3-Hydroxy-Phenyl)Propionate [cytosol] | several | - | - | 15479001, 12663291, 12739169
Transport of Hexanoate, Peroxisome | hexanoyl-CoA [peroxisome] => hexanoyl-CoA [cytosol] | several | - | - | - Closed in the default model.
MAR00169 | hexanoyl-CoA [cytosol] <=> hexanoyl-CoA [mitochondria] | several | - | DBI | -
Transport of Hexanoate, Cytosol | hexanoyl-CoA [cytosol] <=> hexanoyl-CoA [extracellular] | several | - | - | -
Transport of W-Carboxy Leukotriene B4, Active Transport | 20-COOH-LTB4 [cytosol] + ATP [cytosol] + H2O [cytosol] => ADP [cytosol] + H+ [cytosol] + Pi [cytosol] + 20-COOH-LTB4 [extracellular] | several | - | - | 7966417 Closed in the default model.
Transport of W-Hydroxyl Leukotriene B4, Intracellular Transport | 20-OH-LTB4 [endoplasmic reticulum] + ATP [endoplasmic reticulum] + H2O [endoplasmic reticulum] => 20-OH-LTB4 [cytosol] + ADP [endoplasmic reticulum] + H+ [endoplasmic reticulum] + Pi [endoplasmic reticulum] | several | - | - | 7966417 Closed in the default model.
Transport of W-Hydroxyl Leukotriene B4, Active Transport | 20-OH-LTB4 [cytosol] + ATP [cytosol] + H2O [cytosol] => ADP [cytosol] + H+ [cytosol] + Pi [cytosol] + 20-OH-LTB4 [extracellular] | several | - | - | 7966417 Closed in the default model.
Transport of L-Pipecolic Acid by Sodium Symport, Extracellular | Na+ [cytosol] + L-pipecolate [cytosol] <=> Na+ [extracellular] + L-pipecolate [extracellular] | several | - | - | 7464982
Transport of L-Pipecolic Acid by Sodium Symport, Intracellular | Na+ [cytosol] + L-pipecolate [cytosol] <=> L-pipecolate [peroxisome] + Na+ [peroxisome] | several | - | - | 7464982
Transport of Lathosterol, Energy Dependant | ATP [cytosol] + H2O [cytosol] + lathosterol [cytosol] => ADP [cytosol] + H+ [cytosol] + Pi [cytosol] + lathosterol [extracellular] | several | - | - | - Closed in the default model.
Transport of Lathosterol, Diffusion | lathosterol [cytosol] <=> lathosterol [extracellular] | several | - | - | -
Transport of (R)-Mevalonate | (R)-mevalonate [cytosol] <=> (R)-mevalonate [extracellular] | several | - | - | 3643925
Transport of N- (Omega)-Hydroxyarginine, Diffusion | N-(omega)-hydroxyarginine [cytosol] => N-(omega)-hydroxyarginine [extracellular] | several | - | - | - Closed in the default model.
Transport of Phenylacetate by Diffusion | phenylacetate [cytosol] <=> phenylacetate [extracellular] | several | - | - | -
Transport of Erythro-5-Hydroxy-L-Lysinium, Diffusion | L-hydroxylysine [cytosol] <=> L-hydroxylysine [extracellular] | several | - | - | -
Transport of O-Phospho-L-Serine, Diffusion | 3-phosphoserine [cytosol] <=> 3-phosphoserine [extracellular] | several | - | - | -
Transport of L-Saccharopinate, Intracellular | saccharopine [cytosol] => saccharopine [mitochondria] | several | - | - | - Closed in the default model.
Transport of L-Saccharopinate, Extracellular | saccharopine [cytosol] => saccharopine [extracellular] | several | - | - | - Closed in the default model.
Transport of Sebacic Acid by Diffusion | Sebacicacid [cytosol] <=> Sebacicacid [extracellular] | several | - | - | 20086080, 16829065, 19801636, 10446294
Transport of Suberic Acid by Diffusion | Suberic Acid [cytosol] <=> Suberic Acid [extracellular] | several | - | - | 20086080, 16829065, 19801636, 10446294
Transport of Cis-5, 8-Tetradecadienoic Acid, Active Transport | ATP [cytosol] + H2O [cytosol] + Cia-5,8, Tetradecadienoic Acid [cytosol] => ADP [cytosol] + H+ [cytosol] + Pi [cytosol] + Cia-5,8, Tetradecadienoic Acid [extracellular] | several | - | - | 24653705, 9831619, 5555776, 23104810 Closed in the default model.
Transport of Cis-5, 8-Tetradecadienoic Acid, Diffusion | Cia-5,8, Tetradecadienoic Acid [cytosol] => Cia-5,8, Tetradecadienoic Acid [extracellular] | several | - | - | - Closed in the default model.
Transport of L-Threonate by Active Transport | ATP [cytosol] + H2O [cytosol] + threonate [cytosol] => ADP [cytosol] + H+ [cytosol] + Pi [cytosol] + threonate [extracellular] | several | - | - | 10420182 Closed in the default model.
Transport of Urocanate | urocanate [cytosol] <=> urocanate [extracellular] | several | - | - | -
Transport of W-Hydroxyl Arachidonic Acid, Intracellular | 10-HETE [endoplasmic reticulum] + ATP [endoplasmic reticulum] + H2O [endoplasmic reticulum] => 10-HETE [cytosol] + ADP [endoplasmic reticulum] + H+ [endoplasmic reticulum] + Pi [endoplasmic reticulum] | several | - | - | 24653705, 9831619, 5555776, 23104810 Closed in the default model.
Transport of Acetyl Isoleucine, Intracellular | Acetyl Isoleucine (Chemspider Id: 9964364) [mitochondria] => Acetyl Isoleucine (Chemspider Id: 9964364) [cytosol] | several | - | - | - Closed in the default model.
Transport of Acetyl Isoleucine, Extracellular | Acetyl Isoleucine (Chemspider Id: 9964364) [cytosol] => Acetyl Isoleucine (Chemspider Id: 9964364) [extracellular] | several | - | - | - Closed in the default model.
Transport of Acetyl Leucine, Intracellular | N-Acetylleucine [mitochondria] => N-Acetylleucine [cytosol] | several | - | - | - Closed in the default model.
Transport of Acetyl Leucine, Extracellular | N-Acetylleucine [cytosol] => N-Acetylleucine [extracellular] | several | - | - | - Closed in the default model.
Transport of Acetyl Homoserine, Intracellular | Acetylhomoserine [mitochondria] => Acetylhomoserine [cytosol] | several | - | - | - Closed in the default model.
Transport of Acetyl Homoserine, Extracellular | Acetylhomoserine [cytosol] => Acetylhomoserine [extracellular] | several | - | - | - Closed in the default model.
Transport of Phenylacetylglycine, Extracellular | Phenylacetylglycine_phacgly [cytosol] => Phenylacetylglycine_phacgly [extracellular] | several | - | - | - Closed in the default model.
Transport of Estriol | ATP [cytosol] + estriol [cytosol] + H2O [cytosol] => ADP [cytosol] + estriol [extracellular] + H+ [cytosol] + Pi [cytosol] | several | - | - | 19489700 Closed in the default model.
P-Cresol Uptake into the Liver | P-Cresol [extracellular] => P-Cresol [cytosol] | several | - | - | 21343587 Closed in the default model.
Transport of Trehalose, Reversible | trehalose [extracellular] => trehalose [cytosol] | several | - | - | 12065209 Closed in the default model.
Transport of 16Alpha-Hydroxyestrone | 16alpha-hydroxyestrone [cytosol] <=> 16alpha-hydroxyestrone [extracellular] | several | - | - | 24870542
Transport of Maltotetraose, Reversible | maltotetraose [extracellular] <=> maltotetraose [cytosol] | several | - | - | 24870542
Transport of 6,7-Dihydrobiopterin | dihydrobiopterin [cytosol] <=> dihydrobiopterin [extracellular] | several | - | - | 24870542
Transport of AlaArgCys, Extracellular | H+ [extracellular] + Alanyl-Arginyl-Cysteine [extracellular] => H+ [cytosol] + Alanyl-Arginyl-Cysteine [cytosol] | several | - | SLC15A1 or SLC15A2 | - Closed in the default model.
Transport of AlaArgGly, Extracellular | H+ [extracellular] + Alanyl-Arginyl-Glycine [extracellular] => H+ [cytosol] + Alanyl-Arginyl-Glycine [cytosol] | several | - | SLC15A1 or SLC15A2 | - Closed in the default model.
Transport of AlaAsnLeu, Extracellular | H+ [extracellular] + Alanyl-Asparaginyl-Leucine [extracellular] => H+ [cytosol] + Alanyl-Asparaginyl-Leucine [cytosol] | several | - | SLC15A1 or SLC15A2 | - Closed in the default model.
Transport of AlaGlyLys, Extracellular | H+ [extracellular] + Alanyl-Glycyl-Lysine [extracellular] => H+ [cytosol] + Alanyl-Glycyl-Lysine [cytosol] | several | - | SLC15A1 or SLC15A2 | - Closed in the default model.
Transport of AlaHisAla, Extracellular | H+ [extracellular] + Alanyl-Histidyl-Alanine [extracellular] => H+ [cytosol] + Alanyl-Histidyl-Alanine [cytosol] | several | - | SLC15A1 or SLC15A2 | - Closed in the default model.
Transport of AlaLysThr, Extracellular | H+ [extracellular] + Alanyl-Lysine-Threonine [extracellular] => H+ [cytosol] + Alanyl-Lysine-Threonine [cytosol] | several | - | SLC15A1 or SLC15A2 | - Closed in the default model.
Transport of ArgAlaAla, Extracellular | H+ [extracellular] + Arginyl-Alanyl-Alanine [extracellular] => H+ [cytosol] + Arginyl-Alanyl-Alanine [cytosol] | several | - | SLC15A1 or SLC15A2 | - Closed in the default model.
Transport of ArgAlaPhe, Extracellular | H+ [extracellular] + Arginyl-Alanine-Phenylalanine [extracellular] => H+ [cytosol] + Arginyl-Alanine-Phenylalanine [cytosol] | several | - | SLC15A1 or SLC15A2 | - Closed in the default model.
Transport of ArgAlaThr, Extracellular | H+ [extracellular] + Arginyl-Alanyl-Threonine [extracellular] => H+ [cytosol] + Arginyl-Alanyl-Threonine [cytosol] | several | - | SLC15A1 or SLC15A2 | - Closed in the default model.
Transport of ArgArg, Extracellular | H+ [extracellular] + Arginyl-Arginine [extracellular] => H+ [cytosol] + Arginyl-Arginine [cytosol] | several | - | SLC15A1 or SLC15A2 | - Closed in the default model.
Transport of ArgArgLys, Extracellular | H+ [extracellular] + Arginyl-Arginyl-Lysine [extracellular] => H+ [cytosol] + Arginyl-Arginyl-Lysine [cytosol] | several | - | SLC15A1 or SLC15A2 | - Closed in the default model.
Transport of ArgArgMet, Extracellular | H+ [extracellular] + Arginyl-Arginyl-Metheonine [extracellular] => H+ [cytosol] + Arginyl-Arginyl-Metheonine [cytosol] | several | - | SLC15A1 or SLC15A2 | - Closed in the default model.
Transport of ArgCysGly, Extracellular | H+ [extracellular] + Arginyl-Cystinyl-Glycine [extracellular] => H+ [cytosol] + Arginyl-Cystinyl-Glycine [cytosol] | several | - | SLC15A1 or SLC15A2 | - Closed in the default model.
Transport of ArgCysSer, Extracellular | H+ [extracellular] + Arginyl-Cystinyl-Serine [extracellular] => H+ [cytosol] + Arginyl-Cystinyl-Serine [cytosol] | several | - | SLC15A1 or SLC15A2 | - Closed in the default model.
Transport of ArgGluGlu, Extracellular | H+ [extracellular] + Arginyl-Glutamyl-Glutamate [extracellular] => H+ [cytosol] + Arginyl-Glutamyl-Glutamate [cytosol] | several | - | SLC15A1 or SLC15A2 | - Closed in the default model.
Transport of ArgGluPro, Extracellular | H+ [extracellular] + Arginyl-Glutamyl-Proline [extracellular] => H+ [cytosol] + Arginyl-Glutamyl-Proline [cytosol] | several | - | SLC15A1 or SLC15A2 | - Closed in the default model.
Transport of ArgGlyGly, Extracellular | H+ [extracellular] + Arginyl-Glycyl-Glycine [extracellular] => H+ [cytosol] + Arginyl-Glycyl-Glycine [cytosol] | several | - | SLC15A1 or SLC15A2 | - Closed in the default model.
Transport of ArgHisThr, Extracellular | H+ [extracellular] + Arginyl-Histidyl-Threonine [extracellular] => H+ [cytosol] + Arginyl-Histidyl-Threonine [cytosol] | several | - | SLC15A1 or SLC15A2 | - Closed in the default model.
Transport of ArgLeuPhe, Extracellular | H+ [extracellular] + Arginyl-Leucyl-Phenylalanine [extracellular] => H+ [cytosol] + Arginyl-Leucyl-Phenylalanine [cytosol] | several | - | SLC15A1 or SLC15A2 | - Closed in the default model.
Transport of ArgLysAsp, Extracellular | H+ [extracellular] + Arginyl-Lysyl-Aspartate [extracellular] => H+ [cytosol] + Arginyl-Lysyl-Aspartate [cytosol] | several | - | SLC15A1 or SLC15A2 | - Closed in the default model.
Transport of ArgPheArg, Extracellular | H+ [extracellular] + Arginyl-Phenylalanine-Arginine [extracellular] => H+ [cytosol] + Arginyl-Phenylalanine-Arginine [cytosol] | several | - | SLC15A1 or SLC15A2 | - Closed in the default model.
Transport of ArgProMet, Extracellular | H+ [extracellular] + Arginyl-Prolyl-Methionine [extracellular] => H+ [cytosol] + Arginyl-Prolyl-Methionine [cytosol] | several | - | SLC15A1 or SLC15A2 | - Closed in the default model.
Transport of ArgProThr, Extracellular | H+ [extracellular] + Arginyl-Prolyl-Threonine [extracellular] => H+ [cytosol] + Arginyl-Prolyl-Threonine [cytosol] | several | - | SLC15A1 or SLC15A2 | - Closed in the default model.
Transport of ArgSerSer, Extracellular | H+ [extracellular] + Arginyl-Seryl-Serine [extracellular] => H+ [cytosol] + Arginyl-Seryl-Serine [cytosol] | several | - | SLC15A1 or SLC15A2 | - Closed in the default model.
Transport of ArgtyrVal, Extracellular | H+ [extracellular] + Argtyrval [extracellular] => H+ [cytosol] + Argtyrval [cytosol] | several | - | SLC15A1 or SLC15A2 | - Closed in the default model.
Transport of ArgValCys, Extracellular | H+ [extracellular] + Arginyl-Valyl-Cysteine [extracellular] => H+ [cytosol] + Arginyl-Valyl-Cysteine [cytosol] | several | - | SLC15A1 or SLC15A2 | - Closed in the default model.
Transport of ArgValTrp, Extracellular | H+ [extracellular] + Arginyl-Valyl-Tryptophan [extracellular] => H+ [cytosol] + Arginyl-Valyl-Tryptophan [cytosol] | several | - | SLC15A1 or SLC15A2 | - Closed in the default model.
Transport of AsnAsnArg, Extracellular | H+ [extracellular] + Asparaginyl-Asparaginyl-Arginine [extracellular] => H+ [cytosol] + Asparaginyl-Asparaginyl-Arginine [cytosol] | several | - | SLC15A1 or SLC15A2 | - Closed in the default model.
Transport of AsnCysCys, Extracellular | H+ [extracellular] + Asparaginyl-Cysteinyl-Cysteine [extracellular] => H+ [cytosol] + Asparaginyl-Cysteinyl-Cysteine [cytosol] | several | - | SLC15A1 or SLC15A2 | - Closed in the default model.
Transport of AsnMetPro, Extracellular | H+ [extracellular] + Asparaginyl-Methionyl-Proline [extracellular] => H+ [cytosol] + Asparaginyl-Methionyl-Proline [cytosol] | several | - | SLC15A1 or SLC15A2 | - Closed in the default model.
Transport of AsnPheAsp, Extracellular | H+ [extracellular] + Asparaginyl-Phenylalanyl-Aspartate [extracellular] => H+ [cytosol] + Asparaginyl-Phenylalanyl-Aspartate [cytosol] | several | - | SLC15A1 or SLC15A2 | - Closed in the default model.
Transport of AsnPheCys, Extracellular | H+ [extracellular] + Asparaginyl-Phenylalanyl-Cysteine [extracellular] => H+ [cytosol] + Asparaginyl-Phenylalanyl-Cysteine [cytosol] | several | - | SLC15A1 or SLC15A2 | - Closed in the default model.
Transport of AsntyrGly, Extracellular | H+ [extracellular] + Asparaginyl-Tyrosyl-Glycine [extracellular] => H+ [cytosol] + Asparaginyl-Tyrosyl-Glycine [cytosol] | several | - | SLC15A1 or SLC15A2 | - Closed in the default model.
Transport of AsntyrPhe, Extracellular | H+ [extracellular] + Asparaginyl-Tyrosyl-Phenylalanine [extracellular] => H+ [cytosol] + Asparaginyl-Tyrosyl-Phenylalanine [cytosol] | several | - | SLC15A1 or SLC15A2 | - Closed in the default model.
Transport of AsntyrThr, Extracellular | H+ [extracellular] + Asparaginyl-Tyrosyl-Threonine [extracellular] => H+ [cytosol] + Asparaginyl-Tyrosyl-Threonine [cytosol] | several | - | SLC15A1 or SLC15A2 | - Closed in the default model.
Transport of AspAlaArg, Extracellular | H+ [extracellular] + Asparaginyl-Alanyl-Arginine [extracellular] => H+ [cytosol] + Asparaginyl-Alanyl-Arginine [cytosol] | several | - | SLC15A1 or SLC15A2 | - Closed in the default model.
Transport of AspAsnGlu, Extracellular | H+ [extracellular] + Aspartyl-Asparaginyl-Glutamate [extracellular] => H+ [cytosol] + Aspartyl-Asparaginyl-Glutamate [cytosol] | several | - | SLC15A1 or SLC15A2 | - Closed in the default model.
Transport of AspGlu, Extracellular | H+ [extracellular] + Aspartyl-Glutamate [extracellular] => H+ [cytosol] + Aspartyl-Glutamate [cytosol] | several | - | SLC15A1 or SLC15A2 | - Closed in the default model.
Transport of AspGluPro, Extracellular | H+ [extracellular] + Aspartyl-Glutamyl-Proline [extracellular] => H+ [cytosol] + Aspartyl-Glutamyl-Proline [cytosol] | several | - | SLC15A1 or SLC15A2 | - Closed in the default model.
Transport of AspGluTrp, Extracellular | H+ [extracellular] + Aspartyl-Glutamyl-Tryptophan [extracellular] => H+ [cytosol] + Aspartyl-Glutamyl-Tryptophan [cytosol] | several | - | SLC15A1 or SLC15A2 | - Closed in the default model.
Transport of AspHisCys, Extracellular | H+ [extracellular] + Aspartyl-Histidyl-Cysteine [extracellular] => H+ [cytosol] + Aspartyl-Histidyl-Cysteine [cytosol] | several | - | SLC15A1 or SLC15A2 | - Closed in the default model.
Transport of AspHisPro, Extracellular | H+ [extracellular] + Aspartyl-Histidyl-Proline [extracellular] => H+ [cytosol] + Aspartyl-Histidyl-Proline [cytosol] | several | - | SLC15A1 or SLC15A2 | - Closed in the default model.
Transport of AspLysGlu, Extracellular | H+ [extracellular] + Aspartyl-Lysyl-Glutamate [extracellular] => H+ [cytosol] + Aspartyl-Lysyl-Glutamate [cytosol] | several | - | SLC15A1 or SLC15A2 | - Closed in the default model.
Transport of AspLysHis, Extracellular | H+ [extracellular] + Aspartyl-Lysyl-Histidine [extracellular] => H+ [cytosol] + Aspartyl-Lysyl-Histidine [cytosol] | several | - | SLC15A1 or SLC15A2 | - Closed in the default model.
Transport of AspMetAsp, Extracellular | H+ [extracellular] + Aspartyl-Methionyl-Aspartate [extracellular] => H+ [cytosol] + Aspartyl-Methionyl-Aspartate [cytosol] | several | - | SLC15A1 or SLC15A2 | - Closed in the default model.
Transport of AspProLys, Extracellular | H+ [extracellular] + Aspartyl-Prolyl-Lysine [extracellular] => H+ [cytosol] + Aspartyl-Prolyl-Lysine [cytosol] | several | - | SLC15A1 or SLC15A2 | - Closed in the default model.
Transport of AspValAsn, Extracellular | H+ [extracellular] + Aspartyl-Valyl-Asparagine [extracellular] => H+ [cytosol] + Aspartyl-Valyl-Asparagine [cytosol] | several | - | SLC15A1 or SLC15A2 | - Closed in the default model.
Transport of CysAsnMet, Extracellular | H+ [extracellular] + Cystyl-Asparaginyl-Methionine [extracellular] => H+ [cytosol] + Cystyl-Asparaginyl-Methionine [cytosol] | several | - | SLC15A1 or SLC15A2 | - Closed in the default model.
Transport of CysAspPhe, Extracellular | H+ [extracellular] + Cystyl-Aspartyl-Phenylalanine [extracellular] => H+ [cytosol] + Cystyl-Aspartyl-Phenylalanine [cytosol] | several | - | SLC15A1 or SLC15A2 | - Closed in the default model.
Transport of CysCys, Extracellular | H+ [extracellular] + Cystyl-Cysteine [extracellular] => H+ [cytosol] + Cystyl-Cysteine [cytosol] | several | - | SLC15A1 or SLC15A2 | - Closed in the default model.
Transport of CysGlnMet, Extracellular | H+ [extracellular] + Cystyl-Glutaminyl-Methionine [extracellular] => H+ [cytosol] + Cystyl-Glutaminyl-Methionine [cytosol] | several | - | SLC15A1 or SLC15A2 | - Closed in the default model.
Transport of CysGluHis, Extracellular | H+ [extracellular] + Cystyl-Glutamyl-Histidine [extracellular] => H+ [cytosol] + Cystyl-Glutamyl-Histidine [cytosol] | several | - | SLC15A1 or SLC15A2 | - Closed in the default model.
Transport of CysGluTrp, Extracellular | H+ [extracellular] + Cystyl-Glutamyl-Tryptophan [extracellular] => H+ [cytosol] + Cystyl-Glutamyl-Tryptophan [cytosol] | several | - | SLC15A1 or SLC15A2 | - Closed in the default model.
Transport of CysLeuThr, Extracellular | H+ [extracellular] + Cystyl-Leucyl-Threonine [extracellular] => H+ [cytosol] + Cystyl-Leucyl-Threonine [cytosol] | several | - | SLC15A1 or SLC15A2 | - Closed in the default model.
Transport of CysSerMet, Extracellular | H+ [extracellular] + Cystyl-Seryl-Methionine [extracellular] => H+ [cytosol] + Cystyl-Seryl-Methionine [cytosol] | several | - | SLC15A1 or SLC15A2 | - Closed in the default model.
Transport of CystyrAsn, Extracellular | H+ [extracellular] + Cystyl-Tyrosyl-Asparagine [extracellular] => H+ [cytosol] + Cystyl-Tyrosyl-Asparagine [cytosol] | several | - | SLC15A1 or SLC15A2 | - Closed in the default model.
Transport of GlnAsnGln, Extracellular | H+ [extracellular] + Glutaminyl-Asparaginyl-Glutamine [extracellular] => H+ [cytosol] + Glutaminyl-Asparaginyl-Glutamine [cytosol] | several | - | SLC15A1 or SLC15A2 | - Closed in the default model.
Transport of GlnHisHis, Extracellular | H+ [extracellular] + Glutaminyl-Histidyl-Histidine [extracellular] => H+ [cytosol] + Glutaminyl-Histidyl-Histidine [cytosol] | several | - | SLC15A1 or SLC15A2 | - Closed in the default model.
Transport of GlnHisLys, Extracellular | H+ [extracellular] + Glutaminyl-Histidyl-Lysine [extracellular] => H+ [cytosol] + Glutaminyl-Histidyl-Lysine [cytosol] | several | - | SLC15A1 or SLC15A2 | - Closed in the default model.
Transport of GlnLysLys, Extracellular | H+ [extracellular] + Glutaminyl-Lysyl-Lysine [extracellular] => H+ [cytosol] + Glutaminyl-Lysyl-Lysine [cytosol] | several | - | SLC15A1 or SLC15A2 | - Closed in the default model.
Transport of GlnLysTrp, Extracellular | H+ [extracellular] + Glutaminyl-Lysyl-Tryptophan [extracellular] => H+ [cytosol] + Glutaminyl-Lysyl-Tryptophan [cytosol] | several | - | SLC15A1 or SLC15A2 | - Closed in the default model.
Transport of GlnProGlu, Extracellular | H+ [extracellular] + Glutaminyl-Prolyl-Glutamate [extracellular] => H+ [cytosol] + Glutaminyl-Prolyl-Glutamate [cytosol] | several | - | SLC15A1 or SLC15A2 | - Closed in the default model.
Transport of GlnTrpGlu, Extracellular | H+ [extracellular] + Glutaminyl-Tryptophanyl-Glutamate [extracellular] => H+ [cytosol] + Glutaminyl-Tryptophanyl-Glutamate [cytosol] | several | - | SLC15A1 or SLC15A2 | - Closed in the default model.
Transport of GlntyrLeu, Extracellular | H+ [extracellular] + Glutaminyl-Tyrosyl-Leucine [extracellular] => H+ [cytosol] + Glutaminyl-Tyrosyl-Leucine [cytosol] | several | - | SLC15A1 or SLC15A2 | - Closed in the default model.
Transport of GluArgLeu, Extracellular | H+ [extracellular] + Glutaminyl-Arginyl-Leucine [extracellular] => H+ [cytosol] + Glutaminyl-Arginyl-Leucine [cytosol] | several | - | SLC15A1 or SLC15A2 | - Closed in the default model.
Transport of GluAsnLeu, Extracellular | H+ [extracellular] + Glutaminyl-Asparaginyl-Leucine [extracellular] => H+ [cytosol] + Glutaminyl-Asparaginyl-Leucine [cytosol] | several | - | SLC15A1 or SLC15A2 | - Closed in the default model.
Transport of GluGlu, Extracellular | H+ [extracellular] + Glutamyl-Glutamate [extracellular] => H+ [cytosol] + Glutamyl-Glutamate [cytosol] | several | - | SLC15A1 or SLC15A2 | - Closed in the default model.
Transport of GluIleLys, Extracellular | H+ [extracellular] + Glutamyl-Isoleucyl-Lysine [extracellular] => H+ [cytosol] + Glutamyl-Isoleucyl-Lysine [cytosol] | several | - | SLC15A1 or SLC15A2 | - Closed in the default model.
Transport of GluLeu, Extracellular | H+ [extracellular] + Glutamyl-Leucine [extracellular] => H+ [cytosol] + Glutamyl-Leucine [cytosol] | several | - | SLC15A1 or SLC15A2 | - Closed in the default model.
Transport of GluMet, Extracellular | H+ [extracellular] + Glutamyl-Methionine [extracellular] => H+ [cytosol] + Glutamyl-Methionine [cytosol] | several | - | SLC15A1 or SLC15A2 | - Closed in the default model.
Transport of GluMetHis, Extracellular | H+ [extracellular] + Glutamyl-Methioninyl-Histidine [extracellular] => H+ [cytosol] + Glutamyl-Methioninyl-Histidine [cytosol] | several | - | SLC15A1 or SLC15A2 | - Closed in the default model.
Transport of GluThr, Extracellular | H+ [extracellular] + Glutamyl-Threonine [extracellular] => H+ [cytosol] + Glutamyl-Threonine [cytosol] | several | - | SLC15A1 or SLC15A2 | - Closed in the default model.
Transport of GluThrLys, Extracellular | H+ [extracellular] + Glutamyl-Threonyl-Lysine [extracellular] => H+ [cytosol] + Glutamyl-Threonyl-Lysine [cytosol] | several | - | SLC15A1 or SLC15A2 | - Closed in the default model.
Transport of GluTrpAla, Extracellular | H+ [extracellular] + Glutamyl-Tryptophanyl-Alanine [extracellular] => H+ [cytosol] + Glutamyl-Tryptophanyl-Alanine [cytosol] | several | - | SLC15A1 or SLC15A2 | - Closed in the default model.
Transport of GlyHisAsn, Extracellular | H+ [extracellular] + Glycyl-Histidyl-Asparagine [extracellular] => H+ [cytosol] + Glycyl-Histidyl-Asparagine [cytosol] | several | - | SLC15A1 or SLC15A2 | - Closed in the default model.
Transport of GlyHisLys, Extracellular | H+ [extracellular] + Glycyl-Histidyl-Lysine [extracellular] => H+ [cytosol] + Glycyl-Histidyl-Lysine [cytosol] | several | - | SLC15A1 or SLC15A2 | - Closed in the default model.
Transport of GlyLysCys, Extracellular | H+ [extracellular] + Glycyl-Lysyl-Cysteine [extracellular] => H+ [cytosol] + Glycyl-Lysyl-Cysteine [cytosol] | several | - | SLC15A1 or SLC15A2 | - Closed in the default model.
Transport of GlyLysPhe, Extracellular | H+ [extracellular] + Glycyl-Lysyl-Phenylalanine [extracellular] => H+ [cytosol] + Glycyl-Lysyl-Phenylalanine [cytosol] | several | - | SLC15A1 or SLC15A2 | - Closed in the default model.
Transport of GlytyrLys, Extracellular | H+ [extracellular] + Glycyl-Tyrosyl-Lysine [extracellular] => H+ [cytosol] + Glycyl-Tyrosyl-Lysine [cytosol] | several | - | SLC15A1 or SLC15A2 | - Closed in the default model.
Transport of GlyValHis, Extracellular | H+ [extracellular] + Glycyl-Valyl-Histidine [extracellular] => H+ [cytosol] + Glycyl-Valyl-Histidine [cytosol] | several | - | SLC15A1 or SLC15A2 | - Closed in the default model.
Transport of HisArgCys, Extracellular | H+ [extracellular] + Histidyl-Arginyl-Cysteine [extracellular] => H+ [cytosol] + Histidyl-Arginyl-Cysteine [cytosol] | several | - | SLC15A1 or SLC15A2 | - Closed in the default model.
Transport of HisArgSer, Extracellular | H+ [extracellular] + Histidyl-Arginyl-Serine [extracellular] => H+ [cytosol] + Histidyl-Arginyl-Serine [cytosol] | several | - | SLC15A1 or SLC15A2 | - Closed in the default model.
Transport of HisAsp, Extracellular | H+ [extracellular] + Histidyl-Aspartate [extracellular] => H+ [cytosol] + Histidyl-Aspartate [cytosol] | several | - | SLC15A1 or SLC15A2 | - Closed in the default model.
Transport of HisCysCys, Extracellular | H+ [extracellular] + Histidyl-Cystyl-Cysteine [extracellular] => H+ [cytosol] + Histidyl-Cystyl-Cysteine [cytosol] | several | - | SLC15A1 or SLC15A2 | - Closed in the default model.
Transport of HisGlnAla, Extracellular | H+ [extracellular] + Histidyl-Glutaminyl-Alanine [extracellular] => H+ [cytosol] + Histidyl-Glutaminyl-Alanine [cytosol] | several | - | SLC15A1 or SLC15A2 | - Closed in the default model.
Transport of HisGlu, Extracellular | H+ [extracellular] + Histidyl-Glutamate [extracellular] => H+ [cytosol] + Histidyl-Glutamate [cytosol] | several | - | SLC15A1 or SLC15A2 | - Closed in the default model.
Transport of HisGluGln, Extracellular | H+ [extracellular] + Histidyl-Glutamyl-Glutamine [extracellular] => H+ [cytosol] + Histidyl-Glutamyl-Glutamine [cytosol] | several | - | SLC15A1 or SLC15A2 | - Closed in the default model.
Transport of HisGlyLys, Extracellular | H+ [extracellular] + Histidyl-Lysyl-Lysine [extracellular] => H+ [cytosol] + Histidyl-Lysyl-Lysine [cytosol] | several | - | SLC15A1 or SLC15A2 | - Closed in the default model.
Transport of HisHisLys, Extracellular | H+ [extracellular] + Histidyl-Histidyl-Lysine [extracellular] => H+ [cytosol] + Histidyl-Histidyl-Lysine [cytosol] | several | - | SLC15A1 or SLC15A2 | - Closed in the default model.
Transport of HisLysAla, Extracellular | H+ [extracellular] + Histidyl-Lysyl-Alanine [extracellular] => H+ [cytosol] + Histidyl-Lysyl-Alanine [cytosol] | several | - | SLC15A1 or SLC15A2 | - Closed in the default model.
Transport of HisLysGlu, Extracellular | H+ [extracellular] + Histidyl-Lysyl-Glutamate [extracellular] => H+ [cytosol] + Histidyl-Lysyl-Glutamate [cytosol] | several | - | SLC15A1 or SLC15A2 | - Closed in the default model.
Transport of HisLysIle, Extracellular | H+ [extracellular] + Histidyl-Lysyl-Isoleucine [extracellular] => H+ [cytosol] + Histidyl-Lysyl-Isoleucine [cytosol] | several | - | SLC15A1 or SLC15A2 | - Closed in the default model.
Transport of HisLysThr, Extracellular | H+ [extracellular] + Histidyl-Lysyl-Threonine [extracellular] => H+ [cytosol] + Histidyl-Lysyl-Threonine [cytosol] | several | - | SLC15A1 or SLC15A2 | - Closed in the default model.
Transport of HisLysVal, Extracellular | H+ [extracellular] + Histidyl-Lysyl-Valine [extracellular] => H+ [cytosol] + Histidyl-Lysyl-Valine [cytosol] | several | - | SLC15A1 or SLC15A2 | - Closed in the default model.
Transport of HisMet, Extracellular | H+ [extracellular] + Histidyl-Methionine [extracellular] => H+ [cytosol] + Histidyl-Methionine [cytosol] | several | - | SLC15A1 or SLC15A2 | - Closed in the default model.
Transport of HisMetGln, Extracellular | H+ [extracellular] + Histidyl-Methionyl-Glutamine [extracellular] => H+ [cytosol] + Histidyl-Methionyl-Glutamine [cytosol] | several | - | SLC15A1 or SLC15A2 | - Closed in the default model.
Transport of HisPheArg, Extracellular | H+ [extracellular] + Histidyl-Phenylalanyl-Arginine [extracellular] => H+ [cytosol] + Histidyl-Phenylalanyl-Arginine [cytosol] | several | - | SLC15A1 or SLC15A2 | - Closed in the default model.
Transport of HisProLys, Extracellular | H+ [extracellular] + Histidyl-Prolyl-Lysine [extracellular] => H+ [cytosol] + Histidyl-Prolyl-Lysine [cytosol] | several | - | SLC15A1 or SLC15A2 | - Closed in the default model.
Transport of HisTrpHis, Extracellular | H+ [extracellular] + Histidyl-Tryptophanyl-Histidine [extracellular] => H+ [cytosol] + Histidyl-Tryptophanyl-Histidine [cytosol] | several | - | SLC15A1 or SLC15A2 | - Closed in the default model.
Transport of IleArgIle, Extracellular | H+ [extracellular] + Isoleucyl-Arginyl-Isoleucine [extracellular] => H+ [cytosol] + Isoleucyl-Arginyl-Isoleucine [cytosol] | several | - | SLC15A1 or SLC15A2 | - Closed in the default model.
Transport of IleAsnHis, Extracellular | H+ [extracellular] + Isoleucyl-Asparaginyl-Histidine [extracellular] => H+ [cytosol] + Isoleucyl-Asparaginyl-Histidine [cytosol] | several | - | SLC15A1 or SLC15A2 | - Closed in the default model.
Transport of IleAsp, Extracellular | H+ [extracellular] + Isolecyl-Aspartate [extracellular] => H+ [cytosol] + Isolecyl-Aspartate [cytosol] | several | - | SLC15A1 or SLC15A2 | - Closed in the default model.
Transport of IleGlnGlu, Extracellular | H+ [extracellular] + Isolecyl-Glutaminyl-Glutamate [extracellular] => H+ [cytosol] + Isolecyl-Glutaminyl-Glutamate [cytosol] | several | - | SLC15A1 or SLC15A2 | - Closed in the default model.
Transport of IleGlyArg, Extracellular | H+ [extracellular] + Isolecyl-Glycyl-Arginine [extracellular] => H+ [cytosol] + Isolecyl-Glycyl-Arginine [cytosol] | several | - | SLC15A1 or SLC15A2 | - Closed in the default model.
Transport of IleProLys, Extracellular | H+ [extracellular] + Isolecyl-Prolyl-Lysine [extracellular] => H+ [cytosol] + Isolecyl-Prolyl-Lysine [cytosol] | several | - | SLC15A1 or SLC15A2 | - Closed in the default model.
Transport of IleSerArg, Extracellular | H+ [extracellular] + Isolecyl-Seryl-Arginine [extracellular] => H+ [cytosol] + Isolecyl-Seryl-Arginine [cytosol] | several | - | SLC15A1 or SLC15A2 | - Closed in the default model.
Transport of IleTrptyr, Extracellular | H+ [extracellular] + Isolecyl-Tryptophanyl-Tyrosine [extracellular] => H+ [cytosol] + Isolecyl-Tryptophanyl-Tyrosine [cytosol] | several | - | SLC15A1 or SLC15A2 | - Closed in the default model.
Transport of LeuAlaArg, Extracellular | H+ [extracellular] + Leucyl-Alanyl-Arginine [extracellular] => H+ [cytosol] + Leucyl-Alanyl-Arginine [cytosol] | several | - | SLC15A1 or SLC15A2 | - Closed in the default model.
Transport of LeuAsnAsp, Extracellular | H+ [extracellular] + Leucyl-Asparaginyl-Aspartate [extracellular] => H+ [cytosol] + Leucyl-Asparaginyl-Aspartate [cytosol] | several | - | SLC15A1 or SLC15A2 | - Closed in the default model.
Transport of LeuAspLys, Extracellular | H+ [extracellular] + Leucyl-Aspartyl-Lysine [extracellular] => H+ [cytosol] + Leucyl-Aspartyl-Lysine [cytosol] | several | - | SLC15A1 or SLC15A2 | - Closed in the default model.
Transport of LeuLeuTrp, Extracellular | H+ [extracellular] + Leucyl-Leucyl-Tryptophan [extracellular] => H+ [cytosol] + Leucyl-Leucyl-Tryptophan [cytosol] | several | - | SLC15A1 or SLC15A2 | - Closed in the default model.
Transport of LeuPro, Extracellular | H+ [extracellular] + Leucyl-Proline [extracellular] => H+ [cytosol] + Leucyl-Proline [cytosol] | several | - | SLC15A1 or SLC15A2 | - Closed in the default model.
Transport of LeuProArg, Extracellular | H+ [extracellular] + Leucyl-Prolyl-Arginine [extracellular] => H+ [cytosol] + Leucyl-Prolyl-Arginine [cytosol] | several | - | SLC15A1 or SLC15A2 | - Closed in the default model.
Transport of LeuSerTrp, Extracellular | H+ [extracellular] + Leucyl-Seryl-Tryptophan [extracellular] => H+ [cytosol] + Leucyl-Seryl-Tryptophan [cytosol] | several | - | SLC15A1 or SLC15A2 | - Closed in the default model.
Transport of LeuTrp, Extracellular | H+ [extracellular] + Leucyl-Tryptophan [extracellular] => H+ [cytosol] + Leucyl-Tryptophan [cytosol] | several | - | SLC15A1 or SLC15A2 | - Closed in the default model.
Transport of LeuTrpArg, Extracellular | H+ [extracellular] + Leucyl-Tryptophanyl-Arginine [extracellular] => H+ [cytosol] + Leucyl-Tryptophanyl-Arginine [cytosol] | several | - | SLC15A1 or SLC15A2 | - Closed in the default model.
Transport of Leutyrtyr, Extracellular | H+ [extracellular] + Leucyl-Tyrosyl-Tyrosine [extracellular] => H+ [cytosol] + Leucyl-Tyrosyl-Tyrosine [cytosol] | several | - | SLC15A1 or SLC15A2 | - Closed in the default model.
Transport of LeuVal, Extracellular | H+ [extracellular] + Leucyl-Valine [extracellular] => H+ [cytosol] + Leucyl-Valine [cytosol] | several | - | SLC15A1 or SLC15A2 | - Closed in the default model.

Subsystem: Transport reactions